model_lpl_bit (BioSystemsUM/merlinv4_paper): Threonine and Lysine Metabolism
Organism: Lactiplantibacillus plantarum WCFS1
11 reactions and 14 genes.
The model file names no subsystems; reactions are grouped by the subsystem or pathway that their identifiers have in BiGG, VMH, KEGG or MetaCyc, so a group may be only a fragment of its pathway.

1. asp__L_c + atp_c ⇌ 4pasp_c + adp_c, EC 2.7.2.4
   L-Aspartate + ATP <-> 4-Phospho-L-aspartate + ADP  (cytosol)
   Genes: lp_2308

2. aspsa_c + nadp_c + pi_c ⇌ 4pasp_c + h_c + nadph_c, EC 1.2.1.11
   L-Aspartate 4-semialdehyde + NADP+ + Phosphate <-> 4-Phospho-L-aspartate + H+ + NADPH  (cytosol)
   Genes: lp_2570 or lp_1346

3. hom__L_c + nadp_c ⇌ aspsa_c + h_c + nadph_c, EC 1.1.1.3
   NADP+ + L-Homoserine <-> L-Aspartate 4-semialdehyde + H+ + NADPH  (cytosol)
   Genes: lp_2535 or lp_0571

4. aspsa_c + pyr_c → 23dhdp_c + h_c + 2.0 h2o_c
   L-Aspartate 4-semialdehyde + Pyruvate -> H+ + 2,3-Dihydrodipicolinate + 2 H2O  (cytosol)
   Genes: lp_2123 or lp_3568 or lp_2685

5. 23dhdp_c + h_c + nadph_c → nadp_c + thdp_c, EC 1.3.1.26
   H+ + 2,3-Dihydrodipicolinate + NADPH -> NADP+ + 2,3,4,5-Tetrahydrodipicolinate  (cytosol)
   Genes: lp_1874

6. h2o_c + succoa_c + thdp_c → coa_c + sl2a6o_c, EC 2.3.1.117
   2,3,4,5-Tetrahydrodipicolinate + H2O + Succinyl-CoA -> N-Succinyl-2-L-amino-6-oxoheptanedioate + CoA  (cytosol)
   Genes: lp_2264

7. atp_c + hom__L_c → adp_c + h_c + phom_c, EC 2.7.1.39
   ATP + L-Homoserine -> H+ + O-Phospho-L-homoserine + ADP  (cytosol)
   Genes: lp_0572

8. h2o_c + phom_c → pi_c + thr__L_c, EC 4.2.3.1
   H2O + O-Phospho-L-homoserine -> L-Threonine + Phosphate  (cytosol)
   Genes: lp_2758

9. thr__L_c → acald_c + gly_c, EC 4.1.2.5, 4.1.2.48
   L-Threonine -> Acetaldehyde + Glycine  (cytosol)
   Genes: lp_2375

10. 26dap_LL_c ⇌ 26dap__M_c, EC 5.1.1.7
   LL-2,6-Diaminoheptanedioate <-> Meso-2,6-Diaminoheptanedioate  (cytosol)

11. 26dap__M_c + h_c → co2_c + lys__L_c, EC 4.1.1.20
   H+ + Meso-2,6-Diaminoheptanedioate -> CO2 + L-Lysine  (cytosol)
   Genes: lp_1713